A KEGG organism pathway
Organism: Mycobacterium tuberculosis RGTB423 (Prokaryotes > Bacteria > Actinomycetota > Mycobacterium)
Derived from the reference map by orthology, which does not show that the pathway is active here.
Only part of this genome's gene assignments is listed here. (part 7 of 7)

## Further reactions
  5-Oxoproline <=> L-Glutamate. ATP + 5-Oxoproline + 2 H2O <=> ADP + Orthophosphate + L-Glutamate (R00251, EC 3.5.2.9). Catalysed by 5-oxoprolinase (ATP-hydrolysing): MRGA423_01700.
  Propanoate <=> Propanoyl phosphate. ATP + Propanoate <=> ADP + Propanoyl phosphate (R01353, EC 2.7.2.1). Catalysed by acetate kinase: MRGA423_02575.
  D-Tagatose 6-phosphate <=> D-Tagatose 1,6-bisphosphate. D-Tagatose 6-phosphate + ATP <=> D-Tagatose 1,6-bisphosphate + ADP (R03236, EC 2.7.1.11). Catalysed by 6-phosphofructokinase 2: MRGA423_12615.
  D-Tagatose 6-phosphate <=> D-Tagatose 1,6-bisphosphate. CTP + D-Tagatose 6-phosphate <=> CDP + D-Tagatose 1,6-bisphosphate (R03237, EC 2.7.1.11). Catalysed by 6-phosphofructokinase 2: MRGA423_12615.
  D-Tagatose 6-phosphate <=> D-Tagatose 1,6-bisphosphate. UTP + D-Tagatose 6-phosphate <=> UDP + D-Tagatose 1,6-bisphosphate (R03238, EC 2.7.1.11). Catalysed by 6-phosphofructokinase 2: MRGA423_12615.
  D-Tagatose 6-phosphate <=> D-Tagatose 1,6-bisphosphate. ITP + D-Tagatose 6-phosphate <=> IDP + D-Tagatose 1,6-bisphosphate (R03239, EC 2.7.1.11). Catalysed by 6-phosphofructokinase 2: MRGA423_12615.
  myo-Inositol 4-phosphate <=> myo-Inositol. myo-Inositol 4-phosphate + H2O <=> myo-Inositol + Orthophosphate (R01186, EC 3.1.3.25). Catalysed by myo-inositol-1(or 4)-monophosphatase: MRGA423_10000, MRGA423_16790.
  4-Aminobutyraldehyde <=> 4-Aminobutanoate. 4-Aminobutyraldehyde + NADP+ + H2O <=> 4-Aminobutanoate + NADPH + H+ (R01986, EC 1.2.1.3). Catalysed by aldehyde dehydrogenase (NAD+): MRGA423_00945, MRGA423_04795.
  4-Aminobutyraldehyde <=> 4-Aminobutanoate. 4-Aminobutyraldehyde + NAD+ + H2O <=> 4-Aminobutanoate + NADH + H+ (R02549, EC 1.2.1.3). Catalysed by aldehyde dehydrogenase (NAD+): MRGA423_00945, MRGA423_04795.
  L-Adrenaline <=> L-Metanephrine. S-Adenosyl-L-methionine + L-Adrenaline <=> S-Adenosyl-L-homocysteine + L-Metanephrine (R02920, EC 2.1.1.6). Catalysed by catechol O-methyltransferase: MRGA423_10645.
  3,4-Dihydroxymandelaldehyde <=> 3,4-Dihydroxyphenylethyleneglycol. 3,4-Dihydroxyphenylethyleneglycol + NAD+ <=> 3,4-Dihydroxymandelaldehyde + NADH + H+ (R04880, EC 1.1.1.1). Catalysed by alcohol dehydrogenase: MRGA423_09590; alcohol dehydrogenase, propanol-preferring: MRGA423_11625.
  3,4-Dihydroxyphenylethyleneglycol <=> 3-Methoxy-4-hydroxyphenylethyleneglycol. S-Adenosyl-L-methionine + 3,4-Dihydroxyphenylethyleneglycol <=> S-Adenosyl-L-homocysteine + 3-Methoxy-4-hydroxyphenylethyleneglycol (R04881, EC 2.1.1.6). Catalysed by catechol O-methyltransferase: MRGA423_10645.
  3,4-Dihydroxymandelate <=> 3-Methoxy-4-hydroxymandelate. S-Adenosyl-L-methionine + 3,4-Dihydroxymandelate <=> S-Adenosyl-L-homocysteine + 3-Methoxy-4-hydroxymandelate (R04887, EC 2.1.1.6). Catalysed by catechol O-methyltransferase: MRGA423_10645.
  L-Noradrenaline <=> L-Normetanephrine. S-Adenosyl-L-methionine + L-Noradrenaline <=> S-Adenosyl-L-homocysteine + L-Normetanephrine (R02534, EC 2.1.1.6). Catalysed by catechol O-methyltransferase: MRGA423_10645.
  L-Glutamate 5-semialdehyde <=> L-Glutamate. L-Glutamate 5-semialdehyde + NAD+ + H2O <=> L-Glutamate + NADH + H+ (R00245, EC 1.2.1.88). Catalysed by 1-pyrroline-5-carboxylate dehydrogenase: MRGA423_07425.
  3'-Phosphoadenylyl sulfate <=> Adenylyl sulfate. 3'-Phosphoadenylyl sulfate + H2O <=> Adenylyl sulfate + Orthophosphate (R00508, EC 3.1.3.7). Catalysed by 3'(2'), 5'-bisphosphate nucleotidase: MRGA423_13245; bifunctional oligoribonuclease and PAP phosphatase NrnA: MRGA423_17580.
  UDP-L-arabinose <=> UDP-L-arabinofuranose (R09009, EC 5.4.99.9). Catalysed by UDP-galactopyranose mutase: MRGA423_24025.
  sn-Glycerol 3-phosphate <=> Glycerol. sn-Glycerol 3-phosphate + H2O <=> Glycerol + Orthophosphate (R00841, EC 3.1.3.21). Catalysed by glycerol-1-phosphatase: MRGA423_10575.
  sn-Glycerol 3-phosphate <=> Glycerone phosphate. sn-Glycerol 3-phosphate + NAD+ <=> Glycerone phosphate + NADH + H+ (R00842, EC 1.1.1.94). Catalysed by glycerol-3-phosphate dehydrogenase (NAD(P)+): MRGA423_03530.
  sn-Glycerol 3-phosphate <=> Glycerone phosphate. sn-Glycerol 3-phosphate + NADP+ <=> Glycerone phosphate + NADPH + H+ (R00844, EC 1.1.1.94). Catalysed by glycerol-3-phosphate dehydrogenase (NAD(P)+): MRGA423_03530.
  sn-Glycerol 3-phosphate <=> Glycerol. ATP + Glycerol <=> ADP + sn-Glycerol 3-phosphate (R00847, EC 2.7.1.30). Catalysed by glycerol kinase: glpK (MRGA423_23305).
  sn-Glycerol 3-phosphate <=> Glycerone phosphate. sn-Glycerol 3-phosphate + FAD <=> Glycerone phosphate + FADH2 (R00848, EC 1.1.5.3). Catalysed by glycerol-3-phosphate dehydrogenase: MRGA423_14000, MRGA423_20725.
  Acylglycerone phosphate <=> O-Alkylglycerone phosphate. Acylglycerone phosphate + Long-chain alcohol <=> O-Alkylglycerone phosphate + Long-chain acid anion (R04311, EC 2.5.1.26). Catalysed by alkyldihydroxyacetonephosphate synthase: MRGA423_14010, MRGA423_19390.
  1,2-Diacyl-sn-glycerol <=> Phosphatidate. ATP + 1,2-Diacyl-sn-glycerol <=> ADP + Phosphatidate (R02240, EC 2.7.1.107). Catalysed by diacylglycerol kinase (ATP): MRGA423_14015.
  N-Acetyl-D-glucosamine 6-phosphate <=> D-Glucosamine 6-phosphate. N-Acetyl-D-glucosamine 6-phosphate + H2O <=> D-Glucosamine 6-phosphate + Acetate (R02059, EC 3.5.1.25). Catalysed by N-acetylglucosamine-6-phosphate deacetylase: MRGA423_20935.
  cis-4-Hydroxy-D-proline <=> 1-Pyrroline-4-hydroxy-2-carboxylate. cis-4-Hydroxy-D-proline + Oxygen <=> 1-Pyrroline-4-hydroxy-2-carboxylate + Hydrogen peroxide (R04221, EC 1.4.3.3). Catalysed by D-amino-acid oxidase: MRGA423_11870.
  CDP-diacylglycerol <=> Phosphatidylglycerophosphate. CDP-diacylglycerol + sn-Glycerol 3-phosphate <=> CMP + Phosphatidylglycerophosphate (R01801, EC 2.7.8.5). Catalysed by CDP-diacylglycerol---glycerol-3-phosphate 3-phosphatidyltransferase: MRGA423_17055.
  CDP-diacylglycerol + Phosphatidylglycerol <=> Cardiolipin. Phosphatidylglycerol + CDP-diacylglycerol <=> Cardiolipin + CMP (R02030, EC 2.7.8.41). Catalysed by cardiolipin synthase (CMP-forming): MRGA423_11395.
  D-Glucose 6-phosphate <=> D-Glucose. ATP + D-Glucose <=> ADP + D-Glucose 6-phosphate (R00299, EC 2.7.1.2). Catalysed by glucokinase: MRGA423_04050.
  D-Glucose 6-phosphate <=> D-Fructose 6-phosphate (R00771, EC 5.3.1.9). Catalysed by glucose-6-phosphate isomerase: pgi.
  D-Glucose 6-phosphate <=> 1D-myo-Inositol 3-phosphate (R07324, EC 5.5.1.4). Catalysed by myo-inositol-1-phosphate synthase: MRGA423_00280.
  D-Ornithine <=> 5-Amino-2-oxopentanoic acid. D-Ornithine + H2O + Oxygen <=> 5-Amino-2-oxopentanoic acid + Ammonia + Hydrogen peroxide (R02457, EC 1.4.3.3). Catalysed by D-amino-acid oxidase: MRGA423_11870.
  Glutathione <=> Cys-Gly. Glutathione + H2O <=> Cys-Gly + L-Glutamate (R00494, EC 3.4.19.13). Catalysed by gamma-glutamyltranspeptidase / glutathione hydrolase: MRGA423_14920.
  Glutathione <=> (5-L-Glutamyl)-L-amino acid. Glutathione + L-Amino acid <=> Cys-Gly + (5-L-Glutamyl)-L-amino acid (R01262, EC 2.3.2.2). Catalysed by gamma-glutamyltranspeptidase / glutathione hydrolase: MRGA423_14920.
  R-S-Glutathione <=> R-S-Cysteinylglycine. R-S-Glutathione + H2O <=> R-S-Cysteinylglycine + L-Glutamate (R03916, EC 2.3.2.2). Catalysed by gamma-glutamyltranspeptidase / glutathione hydrolase: MRGA423_14920.
  L-Fuculose 1-phosphate <=> Glycerone phosphate. L-Fuculose 1-phosphate <=> Glycerone phosphate + (S)-Lactaldehyde (R02262, EC 4.1.2.17). Catalysed by L-fuculose-phosphate aldolase: MRGA423_04520.
  Nitroalkane <=> Nitrite. Ethylnitronate + Oxygen + Reduced FMN <=> Acetaldehyde + Nitrite + FMN + H2O (R00025, EC 1.13.12.16). Catalysed by nitronate monooxygenase: MRGA423_17240.
  Peptide <=> L-Proline. Peptide + H2O <=> L-Proline + Peptide (R00135, EC 3.4.11.5). Catalysed by proline iminopeptidase: MRGA423_05265.
  L-Asparagine <=> L-Aspartate. L-Asparagine + H2O <=> L-Aspartate + Ammonia (R00485, EC 3.5.1.1). Catalysed by L-asparaginase: MRGA423_09645.
  ITP <=> IMP. ITP + H2O <=> IMP + Diphosphate (R00720, EC 3.6.1.66). Catalysed by XTP/dITP diphosphohydrolase: MRGA423_08400; nucleoside triphosphate diphosphatase: MRGA423_06360.
  ITP <=> IDP. ATP + IDP <=> ADP + ITP (R00722, EC 2.7.4.6). Catalysed by nucleoside-diphosphate kinase: ndk.
  Ethanol <=> Acetaldehyde. Ethanol + NAD+ <=> Acetaldehyde + NADH + H+ (R00754, EC 1.1.1.1). Catalysed by alcohol dehydrogenase: MRGA423_09590; alcohol dehydrogenase, propanol-preferring: MRGA423_11625.
  D-Ribose <=> D-Ribose 5-phosphate. ATP + D-Ribose <=> ADP + D-Ribose 5-phosphate (R01051, EC 2.7.1.15). Catalysed by ribokinase: MRGA423_15190.
  Butanal <=> Butanoyl-CoA. Butanal + CoA + NAD+ <=> Butanoyl-CoA + NADH + H+ (R01172, EC 1.2.1.10). Catalysed by acetaldehyde dehydrogenase: MRGA423_22335.
  Cob(I)alamin <=> Cobamide coenzyme. ATP + Cob(I)alamin <=> Triphosphate + Cobamide coenzyme (R01492, EC 2.5.1.17). Catalysed by cob(I)alamin adenosyltransferase: MRGA423_17640.
  Pyridoxal <=> Pyridoxamine. Pyridoxamine + H2O + Oxygen <=> Pyridoxal + Ammonia + Hydrogen peroxide (R01710, EC 1.4.3.5). Catalysed by pyridoxamine 5'-phosphate oxidase: MRGA423_16315.
  Pyridoxal <=> Pyridoxine. Pyridoxine + Oxygen <=> Pyridoxal + Hydrogen peroxide (R01711, EC 1.4.3.5). Catalysed by pyridoxamine 5'-phosphate oxidase: MRGA423_16315.
  (R)-S-Lactoylglutathione <=> (R)-Lactate. (R)-S-Lactoylglutathione + H2O <=> Glutathione + (R)-Lactate (R01736, EC 3.1.2.6). Catalysed by hydroxyacylglutathione hydrolase: MRGA423_16145.
  O-Acetyl-L-homoserine <=> L-Homoserine. Acetyl-CoA + L-Homoserine <=> CoA + O-Acetyl-L-homoserine (R01776, EC 2.3.1.31). Catalysed by homoserine O-acetyltransferase/O-succinyltransferase: metX.
  Imidazole-4-acetaldehyde <=> Imidazole-4-acetate. Imidazole-4-acetaldehyde + NAD+ + H2O <=> Imidazole-4-acetate + NADH + H+ (R04065, EC 1.2.1.3). Catalysed by aldehyde dehydrogenase (NAD+): MRGA423_00945, MRGA423_04795.
  Nicotinamide-beta-riboside <=> Nicotinamide. Nicotinamide-beta-riboside + Orthophosphate <=> Nicotinamide + alpha-D-Ribose 1-phosphate (R02294, EC 2.4.2.1). Catalysed by purine-nucleoside phosphorylase: MRGA423_20765.
  Nicotinamide D-ribonucleotide <=> NAD+. NAD+ + H2O <=> AMP + Nicotinamide D-ribonucleotide (R00103, EC 3.6.1.22, 3.6.1.9). Catalysed by NAD+ diphosphatase: nudC; nucleoside triphosphate diphosphatase: MRGA423_06360.
  Nicotinamide D-ribonucleotide <=> NAD+. ATP + Nicotinamide D-ribonucleotide <=> Diphosphate + NAD+ (R00137, EC 2.7.7.1, 2.7.7.18). Catalysed by nicotinate-nucleotide adenylyltransferase: nadD; HTH-type transcriptional regulator, transcriptional repressor of NAD biosynthesis genes: MRGA423_01355.
  Nicotinamide-beta-riboside <=> Nicotinamide D-ribonucleotide. ATP + Nicotinamide-beta-riboside <=> ADP + Nicotinamide D-ribonucleotide (R02324, EC 2.7.1.22). Catalysed by HTH-type transcriptional regulator, transcriptional repressor of NAD biosynthesis genes: MRGA423_01355.
  Deoxycytidine <=> Deoxyuridine. Deoxycytidine + H2O <=> Deoxyuridine + Ammonia (R02485, EC 3.5.4.5). Catalysed by cytidine deaminase: MRGA423_20840.
  Deoxyuridine <=> Uracil. Deoxyuridine + Orthophosphate <=> Uracil + 2-Deoxy-D-ribose 1-phosphate (R02484, EC 2.4.2.1). Catalysed by purine-nucleoside phosphorylase: MRGA423_20765.
  beta-D-Fructose 6-phosphate <=> alpha-D-Glucose 6-phosphate. alpha-D-Glucose 6-phosphate <=> beta-D-Fructose 6-phosphate (R02740, EC 5.3.1.9). Catalysed by glucose-6-phosphate isomerase: pgi.
  2-Deoxy-D-ribose 5-phosphate <=> D-Glyceraldehyde 3-phosphate. 2-Deoxy-D-ribose 5-phosphate <=> D-Glyceraldehyde 3-phosphate + Acetaldehyde (R01066, EC 4.1.2.4). Catalysed by deoxyribose-phosphate aldolase: MRGA423_03010.
  2-Deoxy-D-ribose 5-phosphate <=> Deoxyribose. 2-Deoxy-D-ribose 5-phosphate + ADP <=> Deoxyribose + ATP (R02750, EC 2.7.1.15). Catalysed by ribokinase: MRGA423_15190.
  3-Oxoacyl-[acyl-carrier protein] <=> (3R)-3-Hydroxyacyl-[acyl-carrier protein]. (3R)-3-Hydroxyacyl-[acyl-carrier protein] + NADP+ <=> 3-Oxoacyl-[acyl-carrier protein] + NADPH + H+ (R02767, EC 1.1.1.100). Catalysed by 3-oxoacyl-[acyl-carrier protein] reductase: fabG, MRGA423_22495.
  UDP-N-acetylmuramoyl-L-alanyl-gamma-D-glutamyl-L-lysine <=> UDPMurNAc(oyl-L-Ala-D-gamma-Glu-L-Lys-D-Ala-D-Ala). ATP + UDP-N-acetylmuramoyl-L-alanyl-gamma-D-glutamyl-L-lysine + D-Alanyl-D-alanine <=> ADP + Orthophosphate + UDPMurNAc(oyl-L-Ala-D-gamma-Glu-L-Lys-D-Ala-D-Ala) (R04573, EC 6.3.2.10). Catalysed by UDP-N-acetylmuramoyl-tripeptide--D-alanyl-D-alanine ligase: MRGA423_13425.
  UDPMurNAc(oyl-L-Ala-D-gamma-Glu-L-Lys-D-Ala-D-Ala) <=> MurAc(oyl-L-Ala-D-gamma-Glu-L-Lys-D-Ala-D-Ala)-diphospho-undecaprenol. UDPMurNAc(oyl-L-Ala-D-gamma-Glu-L-Lys-D-Ala-D-Ala) + di-trans,poly-cis-Undecaprenyl phosphate <=> UMP + MurAc(oyl-L-Ala-D-gamma-Glu-L-Lys-D-Ala-D-Ala)-diphospho-undecaprenol (R05629, EC 2.7.8.13). Catalysed by phospho-N-acetylmuramoyl-pentapeptide-transferase: mraY.
  MurAc(oyl-L-Ala-D-gamma-Glu-L-Lys-D-Ala-D-Ala)-diphospho-undecaprenol <=> Undecaprenyl-diphospho-N-acetylmuramoyl-(N-acetylglucosamine)-L-alanyl-gamma-D-glutamyl-L-lysyl-D-alanyl-D-alanine. MurAc(oyl-L-Ala-D-gamma-Glu-L-Lys-D-Ala-D-Ala)-diphospho-undecaprenol + UDP-N-acetyl-alpha-D-glucosamine <=> Undecaprenyl-diphospho-N-acetylmuramoyl-(N-acetylglucosamine)-L-alanyl-gamma-D-glutamyl-L-lysyl-D-alanyl-D-alanine + UDP (R05662, EC 2.4.1.227). Catalysed by UDP-N-acetylglucosamine--N-acetylmuramyl-(pentapeptide) pyrophosphoryl-undecaprenol N-acetylglucosamine transferase: murG.
  Undecaprenyl-diphospho-N-acetylmuramoyl-(N-acetylglucosamine)-L-alanyl-gamma-D-glutamyl-L-lysyl-D-alanyl-D-alanine <=> Undecaprenyl-diphospho-N-acetylmuramoyl-(N-acetylglucosamine)-L-alanyl-D-isoglutaminyl-L-lysyl-D-alanyl-D-alanine. ATP + Undecaprenyl-diphospho-N-acetylmuramoyl-(N-acetylglucosamine)-L-alanyl-gamma-D-glutamyl-L-lysyl-D-alanyl-D-alanine + Ammonia <=> ADP + Orthophosphate + Undecaprenyl-diphospho-N-acetylmuramoyl-(N-acetylglucosamine)-L-alanyl-D-isoglutaminyl-L-lysyl-D-alanyl-D-alanine (R05030, EC 6.3.5.13). Catalysed by lipid II isoglutaminyl synthase (glutamine-hydrolysing): MRGA423_23410; lipid II isoglutaminyl synthase (glutamine-hydrolysing): MRGA423_23405.
  XTP <=> Xanthosine 5'-phosphate. XTP + H2O <=> Xanthosine 5'-phosphate + Diphosphate (R02720, EC 3.6.1.66). Catalysed by XTP/dITP diphosphohydrolase: MRGA423_08400.
  Pantetheine <=> Pantetheine 4'-phosphate. ATP + Pantetheine <=> ADP + Pantetheine 4'-phosphate (R02971, EC 2.7.1.33). Catalysed by type I pantothenate kinase: MRGA423_06840; type III pantothenate kinase: MRGA423_22755.
  UDP-N-acetylmuramoyl-L-alanine <=> UDP-N-acetylmuramate. ATP + UDP-N-acetylmuramate + L-Alanine <=> ADP + Orthophosphate + UDP-N-acetylmuramoyl-L-alanine (R03193, EC 6.3.2.8). Catalysed by UDP-N-acetylmuramate--alanine ligase: murC (MRGA423_13390).
  4-Trimethylammoniobutanal <=> 4-Trimethylammoniobutanoate. 4-Trimethylammoniobutanal + NAD+ + H2O <=> 4-Trimethylammoniobutanoate + NADH + H+ (R03283, EC 1.2.1.3). Catalysed by aldehyde dehydrogenase (NAD+): MRGA423_00945, MRGA423_04795.
  2-Carboxy-2,5-dihydro-5-oxofuran-2-acetate <=> 2-Oxo-2,3-dihydrofuran-5-acetate. 2-Carboxy-2,5-dihydro-5-oxofuran-2-acetate <=> 2-Oxo-2,3-dihydrofuran-5-acetate + CO2 (R03470, EC 4.1.1.44). Catalysed by 4-carboxymuconolactone decarboxylase: MRGA423_04810.
  Carbamate <=> Carbamoyl phosphate. ATP + Carbamate <=> ADP + Carbamoyl phosphate (R01395, EC 6.3.5.5). Catalysed by carbamoyl-phosphate synthase small subunit: MRGA423_08665.
  D-Allose 6-phosphate <=> D-Allulose 6-phosphate (R09030, EC 5.3.1.6). Catalysed by ribose 5-phosphate isomerase B: MRGA423_15375.
  L-Selenocysteine <=> L-Alanine + Hydrogen selenide. L-Selenocysteine + Reduced acceptor <=> Hydrogen selenide + L-Alanine + Acceptor (R03599, EC 4.4.1.16). Catalysed by cysteine desulfurase / selenocysteine lyase: MRGA423_09190.
  Glutaminyl-tRNA <=> L-Glutamyl-tRNA(Gln). Glutaminyl-tRNA + L-Glutamate + Orthophosphate + ADP <=> L-Glutamyl-tRNA(Gln) + L-Glutamine + ATP + H2O (R03905, EC 6.3.5.7). Catalysed by aspartyl-tRNA(Asn)/glutamyl-tRNA(Gln) amidotransferase subunit A: gatA (MRGA423_18725); aspartyl-tRNA(Asn)/glutamyl-tRNA(Gln) amidotransferase subunit B: gatB (MRGA423_18710); aspartyl-tRNA(Asn)/glutamyl-tRNA(Gln) amidotransferase subunit C: gatC (MRGA423_18730).
  3-Hydroxyisovaleryl-CoA <=> 3-Methylcrotonyl-CoA. 3-Hydroxyisovaleryl-CoA <=> 3-Methylcrotonyl-CoA + H2O (R04137, EC 4.2.1.17). Catalysed by enoyl-CoA hydratase: MRGA423_09230, MRGA423_15515; 3-hydroxyacyl-CoA dehydrogenase / enoyl-CoA hydratase / 3-hydroxybutyryl-CoA epimerase: MRGA423_05390.
  (2S,3S)-3-Hydroxy-2-methylbutanoyl-CoA <=> 2-Methylacetoacetyl-CoA. (2S,3S)-3-Hydroxy-2-methylbutanoyl-CoA + NAD+ <=> 2-Methylacetoacetyl-CoA + NADH + H+ (R04203, EC 1.1.1.35). Catalysed by 3-hydroxyacyl-CoA dehydrogenase / enoyl-CoA hydratase / 3-hydroxybutyryl-CoA epimerase: MRGA423_05390.
  (2S,3S)-3-Hydroxy-2-methylbutanoyl-CoA <=> 2-Methylbut-2-enoyl-CoA. (2S,3S)-3-Hydroxy-2-methylbutanoyl-CoA <=> 2-Methylbut-2-enoyl-CoA + H2O (R04204, EC 4.2.1.17). Catalysed by enoyl-CoA hydratase: MRGA423_09230, MRGA423_15515; 3-hydroxyacyl-CoA dehydrogenase / enoyl-CoA hydratase / 3-hydroxybutyryl-CoA epimerase: MRGA423_05390.
  2-Methylbut-2-enoyl-CoA <=> (S)-2-Methylbutanoyl-CoA. (S)-2-Methylbutanoyl-CoA + Acceptor <=> 2-Methylbut-2-enoyl-CoA + Reduced acceptor (R03172, EC 1.3.8.7). Catalysed by acyl-CoA dehydrogenase: MRGA423_00855, MRGA423_01480, MRGA423_06095.
  O-1-Alk-1-enyl-2-acyl-sn-glycero-3-phosphoethanolamine <=> 1-Alkenyl-2-acylglycerol. O-1-Alk-1-enyl-2-acyl-sn-glycero-3-phosphoethanolamine + H2O <=> 1-Alkenyl-2-acylglycerol + Ethanolamine phosphate (R07381, EC 3.1.4.3). Catalysed by phospholipase C: MRGA423_14610, MRGA423_14615, MRGA423_14620.
  Cortolone <=> Tetrahydrocortisone. Cortolone + NAD+ <=> Tetrahydrocortisone + NADH + H+ (R04831, EC 1.1.1.53). Catalysed by 3alpha(or 20beta)-hydroxysteroid dehydrogenase: MRGA423_12455.
  Cortol <=> Urocortisol. Cortol + NAD+ <=> Urocortisol + NADH + H+ (R04834, EC 1.1.1.53). Catalysed by 3alpha(or 20beta)-hydroxysteroid dehydrogenase: MRGA423_12455.
  Pregnanediol <=> Pregnanolone. Pregnanediol + NAD+ <=> Pregnanolone + NADH + H+ (R04847, EC 1.1.1.53). Catalysed by 3alpha(or 20beta)-hydroxysteroid dehydrogenase: MRGA423_12455.
  Phenylpropanoate <=> cis-3-(Carboxy-ethyl)-3,5-cyclo-hexadiene-1,2-diol. Phenylpropanoate + Oxygen + NADH + H+ <=> cis-3-(Carboxy-ethyl)-3,5-cyclo-hexadiene-1,2-diol + NAD+ (R06782, EC 1.14.12.19). Catalysed by 3-phenylpropionate/trans-cinnamate dioxygenase ferredoxin reductase component: MRGA423_11670.
  5-Hydroxyindoleacetaldehyde <=> 5-Hydroxyindoleacetate. 5-Hydroxyindoleacetaldehyde + NAD+ + H2O <=> 5-Hydroxyindoleacetate + H+ + NADH (R04903, EC 1.2.1.3). Catalysed by aldehyde dehydrogenase (NAD+): MRGA423_00945, MRGA423_04795.
  L-Selenocystathionine <=> Selenohomocysteine. L-Selenocystathionine + H2O <=> Selenohomocysteine + Ammonia + Pyruvate (R04941, EC 4.4.1.13). Catalysed by cysteine-S-conjugate beta-lyase: MRGA423_00485, MRGA423_14245.
  Selenohomocysteine <=> L-Selenomethionine. Selenohomocysteine + 5-Methyltetrahydropteroyltri-L-glutamate <=> L-Selenomethionine + Tetrahydropteroyltri-L-glutamate (R09365, EC 2.1.1.13, 2.1.1.14). Catalysed by 5-methyltetrahydrofolate--homocysteine methyltransferase: MRGA423_13200; 5-methyltetrahydropteroyltriglutamate--homocysteine methyltransferase: MRGA423_07075.
  L-Selenomethionine <=> Selenomethionyl-tRNA(Met). ATP + L-Selenomethionine + tRNA(Met) <=> AMP + Diphosphate + Selenomethionyl-tRNA(Met) (R04773, EC 6.1.1.10). Catalysed by methionyl-tRNA synthetase: MRGA423_06280.
  trans-3-Chloroacrylic acid <=> trans-3-Chloroallyl aldehyde. trans-3-Chloroallyl aldehyde + H2O <=> trans-3-Chloroacrylic acid + 2 H+ (R05237, EC 1.2.1.3). Catalysed by aldehyde dehydrogenase (NAD+): MRGA423_00945, MRGA423_04795.
  trans-3-Chloroallyl aldehyde <=> trans-3-Chloro-2-propene-1-ol. trans-3-Chloro-2-propene-1-ol + NAD+ <=> trans-3-Chloroallyl aldehyde + NADH + H+ (R05233, EC 1.1.1.1). Catalysed by alcohol dehydrogenase: MRGA423_09590; alcohol dehydrogenase, propanol-preferring: MRGA423_11625.
  trans-3-Chloro-2-propene-1-ol <=> trans-1,3-Dichloropropene. trans-1,3-Dichloropropene + H2O <=> trans-3-Chloro-2-propene-1-ol + Hydrochloric acid (R05367, EC 3.8.1.5). Catalysed by haloalkane dehalogenase: MRGA423_11465, MRGA423_14255, MRGA423_16130.
  cis-3-Chloroacrylic acid <=> cis-3-Chloroallyl aldehyde. cis-3-Chloroallyl aldehyde + H2O <=> cis-3-Chloroacrylic acid + 2 H+ (R05238, EC 1.2.1.3). Catalysed by aldehyde dehydrogenase (NAD+): MRGA423_00945, MRGA423_04795.
  cis-3-Chloroallyl aldehyde <=> cis-3-Chloro-2-propene-1-ol. cis-3-Chloro-2-propene-1-ol + NAD+ <=> cis-3-Chloroallyl aldehyde + NADH + H+ (R05234, EC 1.1.1.1). Catalysed by alcohol dehydrogenase: MRGA423_09590; alcohol dehydrogenase, propanol-preferring: MRGA423_11625.
  cis-3-Chloro-2-propene-1-ol <=> cis-1,3-Dichloropropene. cis-1,3-Dichloropropene + H2O <=> cis-3-Chloro-2-propene-1-ol + Hydrochloric acid (R05368, EC 3.8.1.5). Catalysed by haloalkane dehalogenase: MRGA423_11465, MRGA423_14255, MRGA423_16130.
  Chloroacetic acid <=> Chloroacetaldehyde. Chloroacetaldehyde + NAD+ + H2O <=> Chloroacetic acid + NADH + H+ (R05286, EC 1.2.1.3). Catalysed by aldehyde dehydrogenase (NAD+): MRGA423_00945, MRGA423_04795.
  2-Chloroethanol <=> 1,2-Dichloroethane. 1,2-Dichloroethane + H2O <=> 2-Chloroethanol + Hydrochloric acid (R05284, EC 3.8.1.5). Catalysed by haloalkane dehalogenase: MRGA423_11465, MRGA423_14255, MRGA423_16130.
  cis-2-Chloro-4-carboxymethylenebut-2-en-1,4-olide <=> 2-Chloromaleylacetate. cis-2-Chloro-4-carboxymethylenebut-2-en-1,4-olide + H2O <=> 2-Chloromaleylacetate (R05511, EC 3.1.1.45). Catalysed by carboxymethylenebutenolidase: MRGA423_12795, MRGA423_17155.
  4-Fluoromuconolactone <=> 2-Maleylacetate. 4-Fluoromuconolactone + H2O <=> 2-Maleylacetate + Hydrofluoric acid (R08121, EC 3.1.1.45). Catalysed by carboxymethylenebutenolidase: MRGA423_12795, MRGA423_17155.
  Linamarin <=> Acetone cyanohydrin. Linamarin + H2O <=> Acetone cyanohydrin + beta-D-Glucose (R10040, EC 3.2.1.21). Catalysed by beta-glucosidase: MRGA423_01195.
  (S)-2-Aminobutanoate <=> 2-Oxobutanoate. (S)-2-Aminobutanoate + 2-Oxoglutarate <=> 2-Oxobutanoate + L-Glutamate (R10991, EC 2.6.1.42). Catalysed by branched-chain amino acid aminotransferase: MRGA423_13745.
  (S)-2-Aminobutanoate <=> gamma-L-Glutamyl-L-2-aminobutyrate. ATP + L-Glutamate + (S)-2-Aminobutanoate <=> ADP + Orthophosphate + gamma-L-Glutamyl-L-2-aminobutyrate (R10993, EC 6.3.2.2). Catalysed by glutamate---cysteine ligase: MRGA423_23355.
  Triacylated phosphatidyl-myo-inositol tetramannoside <=> Triacylated phosphatidyl-myo-inositol pentamannoside. beta-D-Mannosylphosphodecaprenol + Triacylated phosphatidyl-myo-inositol tetramannoside <=> Decaprenol phosphate + Triacylated phosphatidyl-myo-inositol pentamannoside (R11997, EC 2.4.1.-). Catalysed by alpha-1,2-mannosyltransferase: pimE (MRGA423_07235).
  Bilirubin <=> Biliverdin. Bilirubin + Oxidised coenzyme F420-(gamma-Glu)n <=> Biliverdin + Reduced coenzyme F420-(gamma-Glu)n (R12481, EC 1.3.98.-). Catalysed by F420H(2)-dependent biliverdin reductase: MRGA423_12910.
  Daidzin <=> Daidzein. Daidzin + H2O <=> Daidzein + beta-D-Glucose (R13051, EC 3.2.1.21). Catalysed by beta-glucosidase: MRGA423_01195.
  1,3,4,6-Tetrachloro-1,4-cyclohexadiene + H2O <=> 2,4,5-Trichloro-2,5-cyclohexadiene-1-ol + Hydrochloric acid (R05369, EC 3.8.1.5). Catalysed by haloalkane dehalogenase: MRGA423_11465, MRGA423_14255, MRGA423_16130.
  2,4,5-Trichloro-2,5-cyclohexadiene-1-ol + H2O <=> 2,5-Dichloro-2,5-cyclohexadiene-1,4-diol + Hydrochloric acid (R05370, EC 3.8.1.5). Catalysed by haloalkane dehalogenase: MRGA423_11465, MRGA423_14255, MRGA423_16130.

## Other genes on the map
  MRGA423_04755: hypothetical protein [K01822; EC 5.3.3.1]
  MRGA423_08195: F0F1 ATP synthase subunit beta [K02112; EC 7.1.2.2, 7.2.2.1]
  MRGA423_08175: F0F1 ATP synthase subunit delta [K02113]
  atpC (MRGA423_08200): F-type H+-transporting ATPase subunit epsilon [K02114]
  MRGA423_13680: cytochrome c oxidase, subunit II [K02275; EC 7.1.1.9]
  MRGA423_13640: cytochrome C oxidase subunit III [K02276; EC 7.1.1.9]
  MRGA423_13465: penicillin-binding membrane protein pbpB [K03587; EC 3.4.16.4]
  MRGA423_02460: putative membrane NADH dehydrogenase NDHA [K03885; EC 1.6.5.9]
  MRGA423_11335: dehydrogenase [K03885; EC 1.6.5.9]
  MRGA423_13655: Rieske iron-sulfur protein [K03890; EC 7.1.1.8]
  MRGA423_18015: putative D-alanyl-D-alanine carboxypeptidase DACB2 [K07258; EC 3.4.16.4]
  MRGA423_20920: D-alanyl-D-alanine carboxypeptidase [K07258; EC 3.4.16.4]
  MRGA423_22880: D-alanyl-D-alanine carboxypeptidase\/D-alanyl-D-alanine-endopeptidase [K07259; EC 3.4.16.4, 3.4.21.-]
  MRGA423_24005: hypothetical protein [K13687; EC 2.4.2.-]
  MRGA423_20790: acid phosphatase [K21302; EC 3.1.3.64]
  MRGA423_13675: putative integral membrane protein [K27109; EC 7.1.1.9]
  MRGA423_20475: cell wall biosynthesis protein [K27775]

This pathway is Metabolic pathways - Mycobacterium tuberculosis RGTB423.
KEGG pathway mti01100

## Modules complete in this genome
  Valine/isoleucine biosynthesis, pyruvate => valine / 2-oxobutanoate => isoleucine (M00019)
  Serine biosynthesis, glycerate-3P => serine (M00020)
  Cysteine biosynthesis, serine => cysteine (M00021)
  GABA (gamma-Aminobutyrate) shunt (M00027)
  Fumarate reductase, prokaryotes (M00150)
  C10-C20 isoprenoid biosynthesis, bacteria (M00364)
  C10-C20 isoprenoid biosynthesis, archaea (M00365)
  Adenine ribonucleotide biosynthesis, IMP => ADP,ATP (M00049)
  Guanine ribonucleotide biosynthesis, IMP => GDP,GTP (M00050)
  Pyrimidine ribonucleotide biosynthesis, UMP => UDP/UTP,CDP/CTP (M00052)
  Deoxyribonucleotide biosynthesis, ADP/GDP/CDP/UDP => dATP/dGTP/dCTP/dUTP (M00053)
  Succinate dehydrogenase, prokaryotes (M00149)
  Glycolysis, core module involving three-carbon compounds (M00002)
  PRPP biosynthesis, ribose-5P => PRPP (M00005)
  Pentose phosphate pathway, oxidative phase, glucose-6P => ribulose-5P (M00006)
  Glycolysis (Embden-Meyerhof pathway), glucose => pyruvate (M00001)
  NAD biosynthesis, aspartate => quinolinate => NAD (M00115)
  Pantothenate biosynthesis, valine/L-aspartate => pantothenate (M00119)
  Coenzyme A biosynthesis, pantothenate => CoA (M00120)
  Biotin biosynthesis, pimeloyl-ACP/CoA => biotin (M00123)
  Propanoyl-CoA metabolism, propanoyl-CoA => succinyl-CoA (M00741)
  UDP-Glc biosynthesis, Glc => UDP-Glc (M00549)
  Isoleucine biosynthesis, threonine => 2-oxobutanoate => isoleucine (M00570)
  Phosphate acetyltransferase-acetate kinase pathway, acetyl-CoA => acetate (M00579)
  Leucine biosynthesis, 2-oxoisovalerate => 2-oxoisocaproate (M00432)
  beta-Oxidation (M00087)
  Phosphatidylethanolamine (PE) biosynthesis, PA => PS => PE (M00093)
  dTDP-L-Rha biosynthesis, Glc-1P => dTDP-L-Rha (M00793)
  Glycogen biosynthesis, glucose-1P => glycogen/starch (M00854)
  Lipoic acid biosynthesis, plants and bacteria, octanoyl-ACP => dihydrolipoyl-E2/H (M00881)
  Pyrimidine deoxyribonucleotide biosynthesis, UDP => dTTP (M00938)
  Proline degradation, proline => glutamate (M00970)
  Pyridoxal phosphate biosynthesis, R5P + glyceraldehyde-3P + glutamine => pyridoxal-P (M00916)
  GDP-L-Fuc biosynthesis, GDP-Man => GDP-L-Fuc (M01016)
  Ergothioneine biosynthesis, bacteria, histidine => ergothioneine (M01062)
  Galactofuranan biosynthesis, decaprenyl phosphate + UDP-GlcNAc (+ dTDP-Rha/UDP-Galf) => GL-5 (M00888)
  UDP-Galf biosynthesis, UDP-Glc => UDP-Galf (M01004)
  Meromycolic acid biosynthesis, initiation and elongation FAS II (KasA) (M00885)
  GDP-Man biosynthesis, Fru-6P => GDP-Man (M01000)
  GDP-D-Rha biosynthesis, GDP-Man => GDP-D-Rha (M01018)

## Related pathways
  Glycolysis / Gluconeogenesis; Citrate cycle (TCA cycle); Pentose phosphate pathway; Pentose and glucuronate interconversions; Fructose and mannose metabolism; Galactose metabolism; Ascorbate and aldarate metabolism; Fatty acid biosynthesis; Fatty acid degradation; Steroid biosynthesis; Secondary bile acid biosynthesis; Ubiquinone and other terpenoid-quinone biosynthesis; Oxidative phosphorylation; Arginine biosynthesis; Purine metabolism; Pyrimidine metabolism; Alanine, aspartate and glutamate metabolism; Glycine, serine and threonine metabolism; Monobactam biosynthesis; Cysteine and methionine metabolism; Valine, leucine and isoleucine degradation; Valine, leucine and isoleucine biosynthesis; Lysine biosynthesis; Lysine degradation; Penicillin and cephalosporin biosynthesis; Arginine and proline metabolism; Carbapenem biosynthesis; Histidine metabolism; Tyrosine metabolism; Phenylalanine metabolism; Chlorocyclohexane and chlorobenzene degradation; Benzoate degradation; Fluorobenzoate degradation; Tryptophan metabolism; Phenylalanine, tyrosine and tryptophan biosynthesis; Novobiocin biosynthesis; beta-Alanine metabolism; Taurine and hypotaurine metabolism; Selenocompound metabolism; Cyanoamino acid metabolism; D-Amino acid metabolism; Glutathione metabolism; Starch and sucrose metabolism; Amino sugar and nucleotide sugar metabolism; Streptomycin biosynthesis; Polyketide sugar unit biosynthesis; Acarbose and validamycin biosynthesis; Lipopolysaccharide biosynthesis; O-Antigen nucleotide sugar biosynthesis; O-Antigen repeat unit biosynthesis; Exopolysaccharide biosynthesis; Peptidoglycan biosynthesis; Teichoic acid biosynthesis; Glycerolipid metabolism; Inositol phosphate metabolism; Glycerophospholipid metabolism; Ether lipid metabolism; Lipoarabinomannan (LAM) biosynthesis; Arabinogalactan biosynthesis - Mycobacterium; alpha-Linolenic acid metabolism; Sphingolipid metabolism; Pyruvate metabolism; Dioxin degradation; Xylene degradation; Toluene degradation; Chloroalkane and chloroalkene degradation; Naphthalene degradation; Aminobenzoate degradation; Glyoxylate and dicarboxylate metabolism; Propanoate metabolism; Styrene degradation; Butanoate metabolism; C5-Branched dibasic acid metabolism; One carbon pool by folate; Methane metabolism; Carbon fixation by Calvin cycle; Other carbon fixation pathways; Thiamine metabolism; Riboflavin metabolism; Vitamin B6 metabolism; Nicotinate and nicotinamide metabolism; Pantothenate and CoA biosynthesis; Biotin metabolism; Lipoic acid metabolism; Folate biosynthesis; Porphyrin metabolism; Terpenoid backbone biosynthesis; Limonene degradation; Carotenoid biosynthesis; Pinene, camphor and geraniol degradation; Nitrogen metabolism; Sulfur metabolism; Caprolactam degradation; Degradation of flavonoids; Drug metabolism - other enzymes; Steroid degradation; Biosynthesis of various plant secondary metabolites; Biosynthesis of unsaturated fatty acids; Biosynthesis of siderophore group nonribosomal peptides
